Fatty acid degradation in Rickettsia prowazekii str. RpGvF24
Subsystem of Path2Models BMID000000140809, a genome-scale metabolic model of Rickettsia prowazekii str. RpGvF24. It holds 19 reactions and 3 genes.
The model assigns no subsystems; reactions are grouped by the KEGG pathway of their KEGG reaction, so a group may be only a fragment of its pathway. Arrows are two-way because the pipeline did not curate directions.

- H(+) + NADH(2-) + acetoacetyl-CoA(4-) ⇌ (S)-3-hydroxybutanoyl-CoA(4-) + NAD(+) in the intracellular. (S)-3-Hydroxybutanoyl-CoA:NAD+ oxidoreductase (EC 1.1.1.157, 1.1.1.211, 1.1.1.35), encoded by MA7_02675. KEGG R01975.
- H2O + crotonoyl-CoA(4-) ⇌ (S)-3-hydroxybutanoyl-CoA(4-) in the intracellular. (S)-3-Hydroxybutanoyl-CoA hydro-lyase (EC 4.2.1.-, 4.2.1.116, 4.2.1.17, 4.2.1.55), encoded by MA7_02675. KEGG R03026.
- (R)-3-hydroxybutanoyl-CoA(4-) ⇌ (S)-3-hydroxybutanoyl-CoA(4-) in the intracellular. (S)-3-Hydroxybutanoyl-CoA 3-epimerase (EC 5.1.2.3), encoded by MA7_02675. KEGG R03276.
- H(+) + NADH(2-) + 3-oxohexanoyl-CoA ⇌ (S)-3-hydroxyhexanoyl-CoA + NAD(+) in the intracellular. (S)-hydroxyhexanoyl-CoA:NAD+ oxidoreductase (EC 1.1.1.211, 1.1.1.35), encoded by MA7_02675. KEGG R04748.
- H2O + trans-hex-2-enoyl-CoA ⇌ (S)-3-hydroxyhexanoyl-CoA in the intracellular. (S)-Hydroxyhexanoyl-CoA hydro-lyase (EC 4.2.1.-, 4.2.1.17, 4.2.1.74), encoded by MA7_02675. KEGG R04749.
- H(+) + NADH(2-) + 3-oxooctanoyl-CoA ⇌ (S)-3-hydroxyoctanoyl-CoA + NAD(+) in the intracellular. (S)-hydroxyoctanoyl-CoA:NAD+ oxidoreductase (EC 1.1.1.211, 1.1.1.35), encoded by MA7_02675. KEGG R04745.
- H2O + trans-oct-2-enoyl-CoA ⇌ (S)-3-hydroxyoctanoyl-CoA in the intracellular. (S)-Hydroxyoctanoyl-CoA hydro-lyase (EC 4.2.1.17, 4.2.1.74), encoded by MA7_02675. KEGG R04746.
- H(+) + NADH(2-) + 3-oxodecanoyl-CoA ⇌ (S)-3-hydroxydecanoyl-CoA + NAD(+) in the intracellular. (S)-hydroxydecanoyl-CoA:NAD+ oxidoreductase (EC 1.1.1.211, 1.1.1.35), encoded by MA7_02675. KEGG R04743.
- H2O + trans-dec-2-enoyl-CoA ⇌ (S)-3-hydroxydecanoyl-CoA in the intracellular. (S)-Hydroxydecanoyl-CoA hydro-lyase (EC 4.2.1.17, 4.2.1.74), encoded by MA7_02675. KEGG R04744.
- H(+) + NADH(2-) + 3-oxolauroyl-CoA ⇌ (S)-3-hydroxylauroyl-CoA + NAD(+) in the intracellular. (S)-3-hydroxydodecanoyl-CoA:NAD+ oxidoreductase (EC 1.1.1.211, 1.1.1.35), encoded by MA7_02675. KEGG R04741.
- H2O + trans-dodec-2-enoyl-CoA(4-) ⇌ (S)-3-hydroxylauroyl-CoA in the intracellular. (S)-3-Hydroxydodecanoyl-CoA hydro-lyase (EC 4.2.1.17, 4.2.1.74), encoded by MA7_02675. KEGG R04170.
- H(+) + NADH(2-) + 3-oxotetradecanoyl-CoA ⇌ (S)-3-hydroxytetradecanoyl-CoA + NAD(+) in the intracellular. (S)-3-Hydroxytetradecanoyl-CoA:NAD+ oxidoreductase (EC 1.1.1.211, 1.1.1.35), encoded by MA7_02675. KEGG R04739.
- H2O + trans-tetradec-2-enoyl-CoA ⇌ (S)-3-hydroxytetradecanoyl-CoA in the intracellular. (S)-3-Hydroxytetradecanoyl-CoA hydro-lyase (EC 4.2.1.17, 4.2.1.74), encoded by MA7_02675. KEGG R04740.
- H(+) + NADH(2-) + 3-oxopalmitoyl-CoA(4-) ⇌ NAD(+) + (S)-3-hydroxypalmitoyl-CoA in the intracellular. (S)-3-Hydroxyhexadecanoyl-CoA:NAD+ oxidoreductase (EC 1.1.1.211, 1.1.1.35), encoded by MA7_02675. KEGG R04737.
- H2O + (E)-hexadec-2-enoyl-CoA ⇌ (S)-3-hydroxypalmitoyl-CoA in the intracellular. (S)-3-Hydroxyhexadecanoyl-CoA hydro-lyase (EC 4.2.1.17, 4.2.1.74), encoded by MA7_02675. KEGG R04738.
- ATP + oleate + holo-[acyl-carrier protein] ⇌ diphosphate(3-) + AMP + acyl-[acyl-carrier protein] in the intracellular. Long-chain-fatty-acid:[acyl-carrier-protein] ligase (AMP-forming) (EC 6.2.1.20), encoded by MA7_02975. KEGG R01406.
- trans,cis-Lauro-2,6-dienoyl-CoA ⇌ cis,cis-3,6-Dodecadienoyl-CoA in the intracellular. cis,cis-3,6-Dodecadienoyl-CoA delta3-cis-delta2-trans-isomerase (EC 5.3.3.8), encoded by MA7_02675. KEGG R04756.
- CoA + 3-oxohexanoyl-CoA ⇌ acetyl-CoA(4-) + butanoyl-CoA in the intracellular. butanoyl-CoA:acetyl-CoA C-butanoyltransferase (EC 2.3.1.155, 2.3.1.16, 2.3.1.9), encoded by MA7_03560. KEGG R01177.
- CoA + acetoacetyl-CoA(4-) ⇌ 2 acetyl-CoA(4-) in the intracellular. Acetyl-CoA:acetyl-CoA C-acetyltransferase (EC 2.3.1.16, 2.3.1.9), encoded by MA7_03560. KEGG R00238.